Folate biosynthesis - Geobacter sp. 60473
KEGG pathway gec00790
Organism: Geobacter sp. 60473 (Prokaryotes > Bacteria > Thermodesulfobacteriota > Geobacter)
Derived from the reference map by orthology, which does not show that the pathway is active here.
Only part of this genome's gene assignments is listed here.
Class: Metabolism > Metabolism of cofactors and vitamins

PreQ1 biosynthesis, GTP => 7-Aminomethyl-7-deazaguanine (module M00988, partly present)
1) GTP => Formamidopyrimidine nucleoside triphosphate. GTP + H2O <=> Formamidopyrimidine nucleoside triphosphate (R00428, EC 3.5.4.16). Catalysed by GTP cyclohydrolase IB: folE2 (GEO60473_33770).
2) Formamidopyrimidine nucleoside triphosphate => 2,5-Diaminopyrimidine nucleoside triphosphate. Formamidopyrimidine nucleoside triphosphate + H2O <=> 2,5-Diaminopyrimidine nucleoside triphosphate + Formate (R05046, EC 3.5.4.16). Catalysed by GTP cyclohydrolase IB: folE2.
3) 2,5-Diaminopyrimidine nucleoside triphosphate <=> 2,5-Diamino-6-(5'-triphosphoryl-3',4'-trihydroxy-2'-oxopentyl)-amino-4-oxopyrimidine (R05048, EC 3.5.4.16). Catalysed by GTP cyclohydrolase IB: folE2.
4) 2,5-Diamino-6-(5'-triphosphoryl-3',4'-trihydroxy-2'-oxopentyl)-amino-4-oxopyrimidine => 7,8-Dihydroneopterin 3'-triphosphate. 7,8-Dihydroneopterin 3'-triphosphate + H2O <=> 2,5-Diamino-6-(5'-triphosphoryl-3',4'-trihydroxy-2'-oxopentyl)-amino-4-oxopyrimidine (R04639, EC 3.5.4.16). Catalysed by GTP cyclohydrolase IB: folE2.
5) 7,8-Dihydroneopterin 3'-triphosphate => 6-Carboxy-5,6,7,8-tetrahydropterin. 7,8-Dihydroneopterin 3'-triphosphate + H2O <=> 6-Carboxy-5,6,7,8-tetrahydropterin + Acetaldehyde + Triphosphate (R09959, EC 4.1.2.50). Catalysed by 6-pyruvoyltetrahydropterin/6-carboxytetrahydropterin synthase: queD (GEO60473_11610).
6) 6-Carboxy-5,6,7,8-tetrahydropterin => 7-Carboxy-7-carbaguanine. Reaction R10002.
7) 7-Carboxy-7-carbaguanine => 7-Cyano-7-carbaguanine. 2 ATP + Ammonia + 7-Carboxy-7-carbaguanine <=> 2 AMP + 2 Diphosphate + 7-Cyano-7-carbaguanine (R09978, EC 6.3.4.20). Catalysed by 7-cyano-7-deazaguanine synthase: queC (GEO60473_33760).
8) 7-Cyano-7-carbaguanine => 7-Aminomethyl-7-carbaguanine. Reaction R07605.

Further reactions
  6-(Hydroxymethyl)-7,8-dihydropterin => 6-Hydroxymethyl-7,8-dihydropterin diphosphate. ATP + 6-(Hydroxymethyl)-7,8-dihydropterin <=> AMP + 6-Hydroxymethyl-7,8-dihydropterin diphosphate (R03503, EC 2.7.6.3). Catalysed by 2-amino-4-hydroxy-6-hydroxymethyldihydropteridine diphosphokinase: folK (GEO60473_24010).
  6-(Hydroxymethyl)-7,8-dihydropterin => Dihydropteroate. 6-(Hydroxymethyl)-7,8-dihydropterin + 4-Aminobenzoate <=> Dihydropteroate + H2O (R03066, EC 2.5.1.15). Catalysed by dihydropteroate synthase: folP (GEO60473_12570).
  6-Hydroxymethyl-7,8-dihydropterin diphosphate => Dihydropteroate. 6-Hydroxymethyl-7,8-dihydropterin diphosphate + 4-Aminobenzoate <=> Diphosphate + Dihydropteroate (R03067, EC 2.5.1.15). Catalysed by dihydropteroate synthase: folP.
  7,8-Dihydroneopterin 3'-triphosphate => 6-Pyruvoyltetrahydropterin. 7,8-Dihydroneopterin 3'-triphosphate <=> 6-Pyruvoyltetrahydropterin + Triphosphate (R04286, EC 4.2.3.12). Catalysed by 6-pyruvoyltetrahydropterin/6-carboxytetrahydropterin synthase: queD.
  GTP => (8S)-3',8-Cyclo-7,8-dihydroguanosine 5'-triphosphate. GTP + S-Adenosyl-L-methionine + Reduced acceptor <=> (8S)-3',8-Cyclo-7,8-dihydroguanosine 5'-triphosphate + 5'-Deoxyadenosine + L-Methionine + Acceptor (R09394, EC 4.1.99.22). Catalysed by GTP 3',8-cyclase: moaA_1 (GEO60473_02270), moaA_2 (GEO60473_25590).
  (8S)-3',8-Cyclo-7,8-dihydroguanosine 5'-triphosphate => Precursor Z. (8S)-3',8-Cyclo-7,8-dihydroguanosine 5'-triphosphate + H2O <=> Precursor Z + Diphosphate (R11372, EC 4.6.1.17). Catalysed by cyclic pyranopterin monophosphate synthase: moaC (GEO60473_02170).
  Molybdoenzyme molybdenum cofactor => Guanylyl molybdenum cofactor. Molybdoenzyme molybdenum cofactor + GTP <=> Guanylyl molybdenum cofactor + Diphosphate (R11581, EC 2.7.7.77). Catalysed by molybdopterin-guanine dinucleotide biosynthesis protein: mobAB (GEO60473_25600).
  Chorismate => 4-Amino-4-deoxychorismate. Chorismate + L-Glutamine <=> 4-Amino-4-deoxychorismate + L-Glutamate (R01716, EC 2.6.1.85). Catalysed by para-aminobenzoate synthetase / 4-amino-4-deoxychorismate lyase: pabB (GEO60473_34160).
  4-Amino-4-deoxychorismate => 4-Aminobenzoate. 4-Amino-4-deoxychorismate <=> 4-Aminobenzoate + Pyruvate (R05553, EC 4.1.3.38). Catalysed by para-aminobenzoate synthetase / 4-amino-4-deoxychorismate lyase: pabB.
